Miscellaneous in Lactobacillus iners AB 1
Subsystem of AGORA2 Lactobacillus iners AB 1, a genome-scale metabolic model of Lactobacillus iners AB 1, version 2.01. It holds 11 reactions and 11 genes.
Reactions are grouped by the subsystem they have in other AGORA2 strains.

reaction | equation | compartment | EC | gene rule | PMID
Amide hydrolase | Amide + Water <=> R total + Ammonium | cytoplasm | - | LINAB1_RS0100515 | -
D-Glyceraldehyde 3-phosphate phosphatase | L-arginine + Glyceraldehyde 3-phosphate <=> proton + L-N2-(2-Carboxyethyl)arginine + hydrogenphosphate | cytoplasm | - | LINAB1_RS0103535 or WP_006729759.1 | -
Peptidylproline Cis-Trans-Isomerase | Peptidylproline-(Omega=0) <=> Peptidylproline-(Omega=180) | cytoplasm | 5.2.1.8 | WP_006728973.1 | -
S-Adenosyl-L-Methionine:tRNA Guanine N7-Methyltransferase; | tRNA-Containing-N7-Methylguanine + S-Adenosyl-L-homocysteine + proton <=> tRNA-Guanine + S-Adenosyl-L-methionine | cytoplasm | 2.1.1.33 | WP_006729500.1 | -
alcohol:NAD+ oxidoreductase | 2-Hydroxymethylnaphthalene + Nicotinamide adenine dinucleotide <=> 2-Naphthaldehyde + proton + Nicotinamide adenine dinucleotide - reduced | cytoplasm | - | LINAB1_RS0106300 | -
alcohol:NAD+ oxidoreductase | 1-Hydroxymethylnaphthalene + Nicotinamide adenine dinucleotide <=> 1-Naphthaldehyde + proton + Nicotinamide adenine dinucleotide - reduced | cytoplasm | - | LINAB1_RS0106300 | -
primary_alcohol:NAD+ oxidoreductase | Primary alcohol + Nicotinamide adenine dinucleotide <=> Aldehyde + proton + Nicotinamide adenine dinucleotide - reduced | cytoplasm | - | LINAB1_RS0106300 | -
[Acetyl-CoA carboxylase] phosphate phosphohydrolase | [Acetyl-CoA carboxylase] phosphate + Water <=> [Acetyl-CoA carboxylase] + proton + hydrogenphosphate | cytoplasm | - | G6Z82_RS00390 [WP_006732158.1] or G6Z82_RS00465 [WP_006729737.1] or WP_006729367.1 | -
Secondary_alcohol:NAD+ oxidoreductase | Secondary alcohol + Nicotinamide adenine dinucleotide <=> proton + Ketone + Nicotinamide adenine dinucleotide - reduced | cytoplasm | - | LINAB1_RS0106300 | -
CTP:D-Tagatose 6-Phosphate 1-Phosphotransferase | D-tagatofuranose 6-phosphate(2-) + CTP <=> D-tagatofuranose 1,6-bisphosphate(4-) + CDP + proton | cytoplasm | - | LINAB1_RS0102255 or LINAB1_RS0102250 | -
ITP:D-Tagatose 6-Phosphate 1-Phosphotransferase | D-tagatofuranose 6-phosphate(2-) + ITP(3-) <=> D-tagatofuranose 1,6-bisphosphate(4-) + proton + IDP(3-) | cytoplasm | - | LINAB1_RS0102250 or LINAB1_RS0102255 | -